Pathway: Metabolic pathways - Capnocytophaga canimorsus (part 1 of 4)
KEGG pathway ccm01100
Organism: Capnocytophaga canimorsus (Prokaryotes > Bacteria > Bacteroidota > Capnocytophaga)
Derived from the reference map by orthology, which does not show that the pathway is active here.
Class: Pathway map

[Fatty acid biosynthesis, elongation (module M00083, complete in this genome)]
Step 1: Acetyl-[acyl-carrier protein] + Malonyl-[acyl-carrier protein] <=> Acetoacetyl-[acp]. Acetyl-[acyl-carrier protein] + Malonyl-[acyl-carrier protein] <=> Acetoacetyl-[acp] + CO2 + Acyl-carrier protein (R04355, EC 2.3.1.179). Catalysed by 3-oxoacyl-[acyl-carrier-protein] synthase II: Ccan_01540, Ccan_02760.
Step 2: Acetoacetyl-[acp] <=> (3R)-3-Hydroxybutanoyl-[acyl-carrier protein]. (3R)-3-Hydroxybutanoyl-[acyl-carrier protein] + NADP+ <=> Acetoacetyl-[acp] + NADPH + H+ (R04533, EC 1.1.1.100). Catalysed by 3-oxoacyl-[acyl-carrier protein] reductase: Ccan_14700.
Step 3: (3R)-3-Hydroxybutanoyl-[acyl-carrier protein] <=> But-2-enoyl-[acyl-carrier protein]. (3R)-3-Hydroxybutanoyl-[acyl-carrier protein] <=> But-2-enoyl-[acyl-carrier protein] + H2O (R04428, EC 4.2.1.59). Catalysed by UDP-3-O-[3-hydroxymyristoyl] N-acetylglucosamine deacetylase / 3-hydroxyacyl-[acyl-carrier-protein] dehydratase: Ccan_13780.
Step 4: But-2-enoyl-[acyl-carrier protein] <=> Butyryl-[acp]. Butyryl-[acp] + NAD+ <=> But-2-enoyl-[acyl-carrier protein] + NADH + H+ (R04429, EC 1.3.1.9). Catalysed by enoyl-[acyl-carrier protein] reductase / trans-2-enoyl-CoA reductase (NAD+): Ccan_18140; enoyl-[acyl-carrier protein] reductase II: Ccan_19570.
Step 5: Butyryl-[acp] + Malonyl-[acyl-carrier protein] <=> 3-Oxohexanoyl-[acp]. Butyryl-[acp] + Malonyl-[acyl-carrier protein] <=> 3-Oxohexanoyl-[acp] + CO2 + Acyl-carrier protein (R04952, EC 2.3.1.179). Catalysed by 3-oxoacyl-[acyl-carrier-protein] synthase II: Ccan_01540, Ccan_02760.
Step 6: 3-Oxohexanoyl-[acp] <=> (3R)-3-Hydroxyhexanoyl-[acyl-carrier protein]. (3R)-3-Hydroxyhexanoyl-[acyl-carrier protein] + NADP+ <=> 3-Oxohexanoyl-[acp] + NADPH + H+ (R04953, EC 1.1.1.100). Catalysed by 3-oxoacyl-[acyl-carrier protein] reductase: Ccan_14700.
Step 7: (3R)-3-Hydroxyhexanoyl-[acyl-carrier protein] <=> trans-Hex-2-enoyl-[acp]. (3R)-3-Hydroxyhexanoyl-[acyl-carrier protein] <=> trans-Hex-2-enoyl-[acp] + H2O (R04954, EC 4.2.1.59). Catalysed by UDP-3-O-[3-hydroxymyristoyl] N-acetylglucosamine deacetylase / 3-hydroxyacyl-[acyl-carrier-protein] dehydratase: Ccan_13780.
Step 8: trans-Hex-2-enoyl-[acp] <=> Hexanoyl-[acp]. Hexanoyl-[acp] + NAD+ <=> trans-Hex-2-enoyl-[acp] + NADH + H+ (R04955, EC 1.3.1.9). Catalysed by enoyl-[acyl-carrier protein] reductase / trans-2-enoyl-CoA reductase (NAD+): Ccan_18140; enoyl-[acyl-carrier protein] reductase II: Ccan_19570.
Step 9: Hexanoyl-[acp] + Malonyl-[acyl-carrier protein] <=> 3-Oxooctanoyl-[acp]. Hexanoyl-[acp] + Malonyl-[acyl-carrier protein] <=> 3-Oxooctanoyl-[acp] + CO2 + Acyl-carrier protein (R04957, EC 2.3.1.179). Catalysed by 3-oxoacyl-[acyl-carrier-protein] synthase II: Ccan_01540, Ccan_02760.
Step 10: 3-Oxooctanoyl-[acp] <=> (3R)-3-Hydroxyoctanoyl-[acyl-carrier protein]. (3R)-3-Hydroxyoctanoyl-[acyl-carrier protein] + NADP+ <=> 3-Oxooctanoyl-[acp] + NADPH + H+ (R04536, EC 1.1.1.100). Catalysed by 3-oxoacyl-[acyl-carrier protein] reductase: Ccan_14700.
Step 11: (3R)-3-Hydroxyoctanoyl-[acyl-carrier protein] <=> trans-Oct-2-enoyl-[acp]. (3R)-3-Hydroxyoctanoyl-[acyl-carrier protein] <=> trans-Oct-2-enoyl-[acp] + H2O (R04537, EC 4.2.1.59). Catalysed by UDP-3-O-[3-hydroxymyristoyl] N-acetylglucosamine deacetylase / 3-hydroxyacyl-[acyl-carrier-protein] dehydratase: Ccan_13780.
Step 12: trans-Oct-2-enoyl-[acp] <=> Octanoyl-[acp]. Octanoyl-[acp] + NAD+ <=> trans-Oct-2-enoyl-[acp] + NADH + H+ (R04958, EC 1.3.1.9). Catalysed by enoyl-[acyl-carrier protein] reductase / trans-2-enoyl-CoA reductase (NAD+): Ccan_18140; enoyl-[acyl-carrier protein] reductase II: Ccan_19570.
Step 13: Octanoyl-[acp] + Malonyl-[acyl-carrier protein] <=> 3-Oxodecanoyl-[acp]. Octanoyl-[acp] + Malonyl-[acyl-carrier protein] <=> 3-Oxodecanoyl-[acp] + CO2 + Acyl-carrier protein (R04960, EC 2.3.1.179). Catalysed by 3-oxoacyl-[acyl-carrier-protein] synthase II: Ccan_01540, Ccan_02760.
Step 14: 3-Oxodecanoyl-[acp] <=> (3R)-3-Hydroxydecanoyl-[acyl-carrier protein]. (3R)-3-Hydroxydecanoyl-[acyl-carrier protein] + NADP+ <=> 3-Oxodecanoyl-[acp] + NADPH (R04534, EC 1.1.1.100). Catalysed by 3-oxoacyl-[acyl-carrier protein] reductase: Ccan_14700.
Step 15: (3R)-3-Hydroxydecanoyl-[acyl-carrier protein] <=> trans-Dec-2-enoyl-[acp]. (3R)-3-Hydroxydecanoyl-[acyl-carrier protein] <=> trans-Dec-2-enoyl-[acp] + H2O (R04535, EC 4.2.1.59). Catalysed by UDP-3-O-[3-hydroxymyristoyl] N-acetylglucosamine deacetylase / 3-hydroxyacyl-[acyl-carrier-protein] dehydratase: Ccan_13780.
Step 16: trans-Dec-2-enoyl-[acp] <=> Decanoyl-[acp]. Decanoyl-[acp] + NAD+ <=> trans-Dec-2-enoyl-[acp] + NADH + H+ (R04961, EC 1.3.1.9). Catalysed by enoyl-[acyl-carrier protein] reductase / trans-2-enoyl-CoA reductase (NAD+): Ccan_18140; enoyl-[acyl-carrier protein] reductase II: Ccan_19570.
Step 17: Decanoyl-[acp] + Malonyl-[acyl-carrier protein] <=> 3-Oxododecanoyl-[acp]. Decanoyl-[acp] + Malonyl-[acyl-carrier protein] <=> 3-Oxododecanoyl-[acp] + CO2 + Acyl-carrier protein (R04963, EC 2.3.1.179). Catalysed by 3-oxoacyl-[acyl-carrier-protein] synthase II: Ccan_01540, Ccan_02760.
Step 18: 3-Oxododecanoyl-[acp] <=> (3R)-3-Hydroxydodecanoyl-[acyl-carrier protein]. (3R)-3-Hydroxydodecanoyl-[acyl-carrier protein] + NADP+ <=> 3-Oxododecanoyl-[acp] + NADPH + H+ (R04964, EC 1.1.1.100). Catalysed by 3-oxoacyl-[acyl-carrier protein] reductase: Ccan_14700.
Step 19: (3R)-3-Hydroxydodecanoyl-[acyl-carrier protein] <=> trans-Dodec-2-enoyl-[acp]. (3R)-3-Hydroxydodecanoyl-[acyl-carrier protein] <=> trans-Dodec-2-enoyl-[acp] + H2O (R04965, EC 4.2.1.59). Catalysed by UDP-3-O-[3-hydroxymyristoyl] N-acetylglucosamine deacetylase / 3-hydroxyacyl-[acyl-carrier-protein] dehydratase: Ccan_13780.
Step 20: trans-Dodec-2-enoyl-[acp] <=> Dodecanoyl-[acyl-carrier protein]. Dodecanoyl-[acyl-carrier protein] + NAD+ <=> trans-Dodec-2-enoyl-[acp] + NADH + H+ (R04724, EC 1.3.1.9). Catalysed by enoyl-[acyl-carrier protein] reductase / trans-2-enoyl-CoA reductase (NAD+): Ccan_18140; enoyl-[acyl-carrier protein] reductase II: Ccan_19570.
Step 21: Dodecanoyl-[acyl-carrier protein] + Malonyl-[acyl-carrier protein] <=> 3-Oxotetradecanoyl-[acp]. Dodecanoyl-[acyl-carrier protein] + Malonyl-[acyl-carrier protein] <=> 3-Oxotetradecanoyl-[acp] + CO2 + Acyl-carrier protein (R04726, EC 2.3.1.179). Catalysed by 3-oxoacyl-[acyl-carrier-protein] synthase II: Ccan_01540, Ccan_02760.
Step 22: 3-Oxotetradecanoyl-[acp] <=> (3R)-3-Hydroxytetradecanoyl-[acyl-carrier protein]. (3R)-3-Hydroxytetradecanoyl-[acyl-carrier protein] + NADP+ <=> 3-Oxotetradecanoyl-[acp] + NADPH + H+ (R04566, EC 1.1.1.100). Catalysed by 3-oxoacyl-[acyl-carrier protein] reductase: Ccan_14700.
Step 23: (3R)-3-Hydroxytetradecanoyl-[acyl-carrier protein] <=> trans-Tetradec-2-enoyl-[acp]. (3R)-3-Hydroxytetradecanoyl-[acyl-carrier protein] <=> trans-Tetradec-2-enoyl-[acp] + H2O (R04568, EC 4.2.1.59). Catalysed by UDP-3-O-[3-hydroxymyristoyl] N-acetylglucosamine deacetylase / 3-hydroxyacyl-[acyl-carrier-protein] dehydratase: Ccan_13780.
Step 24: trans-Tetradec-2-enoyl-[acp] <=> Tetradecanoyl-[acp]. Tetradecanoyl-[acp] + NAD+ <=> trans-Tetradec-2-enoyl-[acp] + NADH + H+ (R04966, EC 1.3.1.9). Catalysed by enoyl-[acyl-carrier protein] reductase / trans-2-enoyl-CoA reductase (NAD+): Ccan_18140; enoyl-[acyl-carrier protein] reductase II: Ccan_19570.
Step 25: Tetradecanoyl-[acp] + Malonyl-[acyl-carrier protein] <=> 3-Oxohexadecanoyl-[acp]. Tetradecanoyl-[acp] + Malonyl-[acyl-carrier protein] <=> 3-Oxohexadecanoyl-[acp] + CO2 + Acyl-carrier protein (R04968, EC 2.3.1.179). Catalysed by 3-oxoacyl-[acyl-carrier-protein] synthase II: Ccan_01540, Ccan_02760.
Step 26: 3-Oxohexadecanoyl-[acp] <=> (3R)-3-Hydroxypalmitoyl-[acyl-carrier protein]. (3R)-3-Hydroxypalmitoyl-[acyl-carrier protein] + NADP+ <=> 3-Oxohexadecanoyl-[acp] + NADPH + H+ (R04543, EC 1.1.1.100). Catalysed by 3-oxoacyl-[acyl-carrier protein] reductase: Ccan_14700.
Step 27: (3R)-3-Hydroxypalmitoyl-[acyl-carrier protein] <=> trans-Hexadec-2-enoyl-[acp]. (3R)-3-Hydroxypalmitoyl-[acyl-carrier protein] <=> trans-Hexadec-2-enoyl-[acp] + H2O (R04544, EC 4.2.1.59). Catalysed by UDP-3-O-[3-hydroxymyristoyl] N-acetylglucosamine deacetylase / 3-hydroxyacyl-[acyl-carrier-protein] dehydratase: Ccan_13780.
Step 28: trans-Hexadec-2-enoyl-[acp] <=> Hexadecanoyl-[acp]. Hexadecanoyl-[acp] + NAD+ <=> trans-Hexadec-2-enoyl-[acp] + NADH + H+ (R04969, EC 1.3.1.9). Catalysed by enoyl-[acyl-carrier protein] reductase / trans-2-enoyl-CoA reductase (NAD+): Ccan_18140; enoyl-[acyl-carrier protein] reductase II: Ccan_19570.

[Citrate cycle (TCA cycle, Krebs cycle) (module M00009, complete in this genome)]
Step 1: Acetyl-CoA + Oxaloacetate <=> Citrate. Citrate + CoA <=> Acetyl-CoA + H2O + Oxaloacetate (R00351, EC 2.3.3.1). Catalysed by citrate synthase: Ccan_13500.
Step 2: Citrate <=> Isocitrate. Citrate <=> cis-Aconitate + H2O (R01325, EC 4.2.1.3). Catalysed by aconitate hydratase: Ccan_19190. Then: Isocitrate <=> cis-Aconitate + H2O (R01900, EC 4.2.1.3). Catalysed by aconitate hydratase: Ccan_19190. Alternatively: Citrate <=> Isocitrate (R01324, EC 4.2.1.3). Catalysed by aconitate hydratase: Ccan_19190.
Step 3: Isocitrate <=> 2-Oxoglutarate. Isocitrate + NADP+ <=> Oxalosuccinate + NADPH + H+ (R01899, EC 1.1.1.42). Catalysed by isocitrate dehydrogenase: Ccan_12080. Then: Oxalosuccinate <=> 2-Oxoglutarate + CO2 (R00268, EC 1.1.1.42). Catalysed by isocitrate dehydrogenase: Ccan_12080. Alternatively: Isocitrate + NADP+ <=> 2-Oxoglutarate + CO2 + NADPH + H+ (R00267, EC 1.1.1.42). Catalysed by isocitrate dehydrogenase: Ccan_12080.
Step 4: 2-Oxoglutarate + Enzyme N6-(lipoyl)lysine => [Dihydrolipoyllysine-residue succinyltransferase] S-succinyldihydrolipoyllysine. 2-Oxoglutarate + Thiamin diphosphate <=> 3-Carboxy-1-hydroxypropyl-ThPP + CO2 (R00621, EC 1.2.4.2). Catalysed by 2-oxoglutarate dehydrogenase E1 component: Ccan_02880. Then: 3-Carboxy-1-hydroxypropyl-ThPP + Enzyme N6-(lipoyl)lysine <=> [Dihydrolipoyllysine-residue succinyltransferase] S-succinyldihydrolipoyllysine + Thiamin diphosphate (R03316, EC 1.2.4.2). Catalysed by 2-oxoglutarate dehydrogenase E1 component: Ccan_02880. Alternatively: 2-Oxoglutarate + Enzyme N6-(lipoyl)lysine <=> [Dihydrolipoyllysine-residue succinyltransferase] S-succinyldihydrolipoyllysine + CO2 (R01700, EC 1.2.4.2). Catalysed by 2-oxoglutarate dehydrogenase E1 component: Ccan_02880.
Step 5: [Dihydrolipoyllysine-residue succinyltransferase] S-succinyldihydrolipoyllysine => Succinyl-CoA + Enzyme N6-(dihydrolipoyl)lysine. Succinyl-CoA + Enzyme N6-(dihydrolipoyl)lysine <=> CoA + [Dihydrolipoyllysine-residue succinyltransferase] S-succinyldihydrolipoyllysine (R02570, EC 2.3.1.61). Catalysed by 2-oxoglutarate dehydrogenase E2 component (dihydrolipoamide succinyltransferase): Ccan_01940, Ccan_07050.
Step 6: Enzyme N6-(dihydrolipoyl)lysine <=> Enzyme N6-(lipoyl)lysine. Enzyme N6-(dihydrolipoyl)lysine + NAD+ <=> Enzyme N6-(lipoyl)lysine + NADH + H+ (R07618, EC 1.8.1.4). Catalysed by dihydrolipoyl dehydrogenase: Ccan_05180, Ccan_08480.
Step 7: Succinyl-CoA <=> Succinate. ATP + Succinate + CoA <=> ADP + Orthophosphate + Succinyl-CoA (R00405, EC 6.2.1.5). Catalysed by succinyl-CoA synthetase alpha subunit: Ccan_03260; succinyl-CoA synthetase beta subunit: Ccan_07840.
Step 8: Succinate <=> Fumarate. Quinone + Succinate <=> Hydroquinone + Fumarate (R02164, EC 1.3.5.1). Catalysed by succinate dehydrogenase flavoprotein subunit: Ccan_02510; succinate dehydrogenase iron-sulfur subunit: Ccan_02480; succinate dehydrogenase cytochrome b subunit: Ccan_02520.
Step 9: Fumarate <=> (S)-Malate. (S)-Malate <=> Fumarate + H2O (R01082, EC 4.2.1.2). Catalysed by fumarate hydratase, class II: Ccan_08810.
Step 10: (S)-Malate <=> Oxaloacetate. (S)-Malate + NAD+ <=> Oxaloacetate + NADH + H+ (R00342, EC 1.1.1.37). Catalysed by malate dehydrogenase: Ccan_13970.

[Valine/isoleucine biosynthesis, pyruvate => valine / 2-oxobutanoate => isoleucine (module M00019, complete in this genome)]
Step 1: Pyruvate <=> (S)-2-Acetolactate. (S)-2-Acetolactate + CO2 <=> 2 Pyruvate (R00226, EC 2.2.1.6). Catalysed by acetolactate synthase I/II/III large subunit: Ccan_06020; acetolactate synthase I/III small subunit: Ccan_06010.
Step 2: (S)-2-Acetolactate <=> 3-Hydroxy-3-methyl-2-oxobutanoic acid (R05071, EC 1.1.1.86). Catalysed by ketol-acid reductoisomerase: Ccan_06000.
Step 3: 3-Hydroxy-3-methyl-2-oxobutanoic acid => (R)-2,3-Dihydroxy-3-methylbutanoate. (R)-2,3-Dihydroxy-3-methylbutanoate + NADP+ <=> 3-Hydroxy-3-methyl-2-oxobutanoic acid + NADPH + H+ (R04440, EC 1.1.1.86). Catalysed by ketol-acid reductoisomerase: Ccan_06000.
  Alternative to steps 2-3: (S)-2-Acetolactate => (R)-2,3-Dihydroxy-3-methylbutanoate. (R)-2,3-Dihydroxy-3-methylbutanoate + NADP+ <=> (S)-2-Acetolactate + NADPH + H+ (R04439, EC 1.1.1.86). Catalysed by ketol-acid reductoisomerase: Ccan_06000.
Step 4: (R)-2,3-Dihydroxy-3-methylbutanoate <=> 3-Methyl-2-oxobutanoic acid. (R)-2,3-Dihydroxy-3-methylbutanoate <=> 3-Methyl-2-oxobutanoic acid + H2O (R04441, EC 4.2.1.9). Catalysed by dihydroxy-acid dehydratase: Ccan_06030.
Step 5: 3-Methyl-2-oxobutanoic acid <=> L-Valine. L-Valine + 2-Oxoglutarate <=> 3-Methyl-2-oxobutanoic acid + L-Glutamate (R01214, EC 2.6.1.42). Catalysed by branched-chain amino acid aminotransferase: Ccan_19910.
Step 6: New starting compound: 2-Oxobutanoate <=> (S)-2-Aceto-2-hydroxybutanoate. Pyruvate + 2-Oxobutanoate <=> (S)-2-Aceto-2-hydroxybutanoate + CO2 (R08648, EC 2.2.1.6). Catalysed by acetolactate synthase I/II/III large subunit: Ccan_06020; acetolactate synthase I/III small subunit: Ccan_06010.
Step 7: (S)-2-Aceto-2-hydroxybutanoate <=> (R)-3-Hydroxy-3-methyl-2-oxopentanoate (R05069, EC 1.1.1.86). Catalysed by ketol-acid reductoisomerase: Ccan_06000.
Step 8: (R)-3-Hydroxy-3-methyl-2-oxopentanoate => (R)-2,3-Dihydroxy-3-methylpentanoate. (R)-2,3-Dihydroxy-3-methylpentanoate + NADP+ <=> (R)-3-Hydroxy-3-methyl-2-oxopentanoate + NADPH + H+ (R05068, EC 1.1.1.86). Catalysed by ketol-acid reductoisomerase: Ccan_06000.
Step 9: (R)-2,3-Dihydroxy-3-methylpentanoate <=> (S)-3-Methyl-2-oxopentanoic acid. (R)-2,3-Dihydroxy-3-methylpentanoate <=> (S)-3-Methyl-2-oxopentanoic acid + H2O (R05070, EC 4.2.1.9). Catalysed by dihydroxy-acid dehydratase: Ccan_06030.
Step 10: (S)-3-Methyl-2-oxopentanoic acid <=> L-Isoleucine. L-Isoleucine + 2-Oxoglutarate <=> (S)-3-Methyl-2-oxopentanoic acid + L-Glutamate (R02199, EC 2.6.1.42). Catalysed by branched-chain amino acid aminotransferase: Ccan_19910.

[De novo purine biosynthesis, PRPP + glutamine => IMP (module M00048, complete in this genome)]
Step 1: 5-Phospho-alpha-D-ribose 1-diphosphate + L-Glutamine <=> 5-Phosphoribosylamine. 5-Phosphoribosylamine + Diphosphate + L-Glutamate <=> L-Glutamine + 5-Phospho-alpha-D-ribose 1-diphosphate + H2O (R01072, EC 2.4.2.14). Catalysed by amidophosphoribosyltransferase: Ccan_01560.
Step 2: 5-Phosphoribosylamine <=> 5'-Phosphoribosylglycinamide. ATP + 5-Phosphoribosylamine + Glycine <=> ADP + Orthophosphate + 5'-Phosphoribosylglycinamide (R04144, EC 6.3.4.13). Catalysed by phosphoribosylamine---glycine ligase: Ccan_01760.
Step 3: 5'-Phosphoribosylglycinamide <=> 5'-Phosphoribosyl-N-formylglycinamide. 10-Formyltetrahydrofolate + 5'-Phosphoribosylglycinamide <=> Tetrahydrofolate + 5'-Phosphoribosyl-N-formylglycinamide (R04325, EC 2.1.2.2). Catalysed by phosphoribosylglycinamide formyltransferase 1: Ccan_00740.
Step 4: 5'-Phosphoribosyl-N-formylglycinamide <=> 2-(Formamido)-N1-(5'-phosphoribosyl)acetamidine. ATP + 5'-Phosphoribosyl-N-formylglycinamide + L-Glutamine + H2O <=> ADP + Orthophosphate + 2-(Formamido)-N1-(5'-phosphoribosyl)acetamidine + L-Glutamate (R04463, EC 6.3.5.3). Catalysed by phosphoribosylformylglycinamidine synthase: Ccan_07030.
Step 5: 2-(Formamido)-N1-(5'-phosphoribosyl)acetamidine <=> Aminoimidazole ribotide. ATP + 2-(Formamido)-N1-(5'-phosphoribosyl)acetamidine <=> ADP + Orthophosphate + Aminoimidazole ribotide (R04208, EC 6.3.3.1). Catalysed by phosphoribosylformylglycinamidine cyclo-ligase: Ccan_09490.
Step 6: Aminoimidazole ribotide <=> 5-Carboxyamino-1-(5-phospho-D-ribosyl)imidazole. ATP + Aminoimidazole ribotide + HCO3- <=> ADP + Orthophosphate + 5-Carboxyamino-1-(5-phospho-D-ribosyl)imidazole (R07404, EC 6.3.4.18). Catalysed by 5-(carboxyamino)imidazole ribonucleotide synthase: Ccan_23070.
Step 7: 5-Carboxyamino-1-(5-phospho-D-ribosyl)imidazole <=> 1-(5-Phospho-D-ribosyl)-5-amino-4-imidazolecarboxylate (R07405, EC 5.4.99.18). Catalysed by 5-(carboxyamino)imidazole ribonucleotide mutase: Ccan_17880.
Step 8: 1-(5-Phospho-D-ribosyl)-5-amino-4-imidazolecarboxylate <=> 1-(5'-Phosphoribosyl)-5-amino-4-(N-succinocarboxamide)-imidazole. ATP + 1-(5-Phospho-D-ribosyl)-5-amino-4-imidazolecarboxylate + L-Aspartate <=> ADP + Orthophosphate + 1-(5'-Phosphoribosyl)-5-amino-4-(N-succinocarboxamide)-imidazole (R04591, EC 6.3.2.6). Catalysed by phosphoribosylaminoimidazole-succinocarboxamide synthase: Ccan_19750.
Step 9: 1-(5'-Phosphoribosyl)-5-amino-4-(N-succinocarboxamide)-imidazole <=> 1-(5'-Phosphoribosyl)-5-amino-4-imidazolecarboxamide. 1-(5'-Phosphoribosyl)-5-amino-4-(N-succinocarboxamide)-imidazole <=> Fumarate + 1-(5'-Phosphoribosyl)-5-amino-4-imidazolecarboxamide (R04559, EC 4.3.2.2). Catalysed by adenylosuccinate lyase: Ccan_11730.
Step 10: 1-(5'-Phosphoribosyl)-5-amino-4-imidazolecarboxamide <=> 1-(5'-Phosphoribosyl)-5-formamido-4-imidazolecarboxamide. 10-Formyltetrahydrofolate + 1-(5'-Phosphoribosyl)-5-amino-4-imidazolecarboxamide <=> Tetrahydrofolate + 1-(5'-Phosphoribosyl)-5-formamido-4-imidazolecarboxamide (R04560, EC 2.1.2.3). Catalysed by phosphoribosylaminoimidazolecarboxamide formyltransferase / IMP cyclohydrolase: Ccan_21700.
Step 11: 1-(5'-Phosphoribosyl)-5-formamido-4-imidazolecarboxamide <=> IMP. IMP + H2O <=> 1-(5'-Phosphoribosyl)-5-formamido-4-imidazolecarboxamide (R01127, EC 3.5.4.10). Catalysed by phosphoribosylaminoimidazolecarboxamide formyltransferase / IMP cyclohydrolase: Ccan_21700.

[Heme biosynthesis, plants and bacteria, glutamate => heme (module M00121, complete in this genome)]
Step 1: L-Glutamate <=> L-Glutamyl-tRNA(Glu). tRNA(Glu) + L-Glutamate + ATP <=> L-Glutamyl-tRNA(Glu) + Diphosphate + AMP (R05578, EC 6.1.1.17). Catalysed by glutamyl-tRNA synthetase: Ccan_21580.
Step 2: L-Glutamyl-tRNA(Glu) <=> (S)-4-Amino-5-oxopentanoate. L-Glutamyl-tRNA(Glu) + NADPH + H+ <=> (S)-4-Amino-5-oxopentanoate + tRNA(Glu) + NADP+ (R04109, EC 1.2.1.70). Catalysed by glutamyl-tRNA reductase: Ccan_03350.
Step 3: (S)-4-Amino-5-oxopentanoate <=> 5-Aminolevulinate. 5-Aminolevulinate <=> (S)-4-Amino-5-oxopentanoate (R02272, EC 5.4.3.8). Catalysed by glutamate-1-semialdehyde 2,1-aminomutase: Ccan_18510.
Step 4: 5-Aminolevulinate <=> Porphobilinogen. 2 5-Aminolevulinate <=> Porphobilinogen + 2 H2O (R00036, EC 4.2.1.24). Catalysed by porphobilinogen synthase: Ccan_03850.
Step 5: Porphobilinogen <=> Hydroxymethylbilane. 4 Porphobilinogen + H2O <=> Hydroxymethylbilane + 4 Ammonia (R00084, EC 2.5.1.61). Catalysed by hydroxymethylbilane synthase: Ccan_03340.
Step 6: Hydroxymethylbilane <=> Uroporphyrinogen III. Hydroxymethylbilane <=> Uroporphyrinogen III + H2O (R03165, EC 4.2.1.75). Catalysed by uroporphyrinogen-III synthase: Ccan_03160, Ccan_04760.
Step 7: Uroporphyrinogen III <=> Coproporphyrinogen III. Uroporphyrinogen III <=> Coproporphyrinogen III + 4 CO2 (R03197, EC 4.1.1.37). Catalysed by uroporphyrinogen decarboxylase: Ccan_20670.
Step 8: Coproporphyrinogen III <=> Protoporphyrinogen IX. Coproporphyrinogen III + 2 S-Adenosyl-L-methionine <=> Protoporphyrinogen IX + 2 CO2 + 2 L-Methionine + 2 5'-Deoxyadenosine (R06895, EC 1.3.98.3). Catalysed by oxygen-independent coproporphyrinogen III oxidase: Ccan_13450.
Step 9: Protoporphyrinogen IX <=> Protoporphyrin. Protoporphyrinogen IX + 3 Quinone <=> Protoporphyrin + 3 Hydroquinone (R09489, EC 1.3.5.3). Catalysed by menaquinone-dependent protoporphyrinogen oxidase: Ccan_20620.
Step 10: Protoporphyrin <=> Heme. Protoporphyrin + Fe2+ <=> Heme + 2 H+ (R00310, EC 4.98.1.1). Catalysed by protoporphyrin/coproporphyrin ferrochelatase: Ccan_20610.

[Deoxyribonucleotide biosynthesis, ADP/GDP/CDP/UDP => dATP/dGTP/dCTP/dUTP (module M00053, complete in this genome)]
Step 1: ADP <=> dADP. dADP + Thioredoxin disulfide + H2O <=> Thioredoxin + ADP (R02017, EC 1.17.4.1). Catalysed by ribonucleoside-diphosphate reductase alpha chain: Ccan_11490; ribonucleoside-diphosphate reductase beta chain: Ccan_11500.
Step 2: dADP <=> dATP. ATP + dADP <=> ADP + dATP (R01137, EC 2.7.4.6). Catalysed by nucleoside-diphosphate kinase: Ccan_04170.
Step 3: New starting compound: GDP <=> dGDP. dGDP + Thioredoxin disulfide + H2O <=> GDP + Thioredoxin (R02019, EC 1.17.4.1). Catalysed by ribonucleoside-diphosphate reductase alpha chain: Ccan_11490; ribonucleoside-diphosphate reductase beta chain: Ccan_11500.
Step 4: dGDP <=> dGTP. ATP + dGDP <=> ADP + dGTP (R01857, EC 2.7.4.6). Catalysed by nucleoside-diphosphate kinase: Ccan_04170.
Step 5: New starting compound: CDP <=> dCDP. dCDP + Thioredoxin disulfide + H2O <=> Thioredoxin + CDP (R02024, EC 1.17.4.1). Catalysed by ribonucleoside-diphosphate reductase alpha chain: Ccan_11490; ribonucleoside-diphosphate reductase beta chain: Ccan_11500.
Step 6: dCDP <=> dCTP. ATP + dCDP <=> ADP + dCTP (R02326, EC 2.7.4.6). Catalysed by nucleoside-diphosphate kinase: Ccan_04170.
Step 7: New starting compound: UDP <=> dUDP. dUDP + Thioredoxin disulfide + H2O <=> Thioredoxin + UDP (R02018, EC 1.17.4.1). Catalysed by ribonucleoside-diphosphate reductase alpha chain: Ccan_11490; ribonucleoside-diphosphate reductase beta chain: Ccan_11500.
Step 8: dUDP <=> dUTP. ATP + dUDP <=> ADP + dUTP (R02331, EC 2.7.4.6). Catalysed by nucleoside-diphosphate kinase: Ccan_04170.

[Gluconeogenesis, oxaloacetate => fructose-6P (module M00003, complete in this genome)]
Step 1: Oxaloacetate <=> Phosphoenolpyruvate. ATP + Oxaloacetate <=> ADP + Phosphoenolpyruvate + CO2 (R00341, EC 4.1.1.49). Catalysed by phosphoenolpyruvate carboxykinase (ATP): Ccan_15480.
Step 2: Phosphoenolpyruvate <=> 2-Phospho-D-glycerate. 2-Phospho-D-glycerate <=> Phosphoenolpyruvate + H2O (R00658, EC 4.2.1.11). Catalysed by enolase 1/2/3: Ccan_04710.
Step 3: 2-Phospho-D-glycerate <=> 3-Phospho-D-glycerate (R01518, EC 5.4.2.11). Catalysed by 2,3-bisphosphoglycerate-dependent phosphoglycerate mutase: Ccan_14900.
Step 4: 3-Phospho-D-glycerate <=> 3-Phospho-D-glyceroyl phosphate. ATP + 3-Phospho-D-glycerate <=> ADP + 3-Phospho-D-glyceroyl phosphate (R01512, EC 2.7.2.3). Catalysed by phosphoglycerate kinase: Ccan_01920.
Step 5: 3-Phospho-D-glyceroyl phosphate <=> D-Glyceraldehyde 3-phosphate. D-Glyceraldehyde 3-phosphate + Orthophosphate + NAD+ <=> 3-Phospho-D-glyceroyl phosphate + NADH + H+ (R01061, EC 1.2.1.12). Catalysed by glyceraldehyde 3-phosphate dehydrogenase (phosphorylating): Ccan_10210.
Step 6: D-Glyceraldehyde 3-phosphate <=> Glycerone phosphate (R01015, EC 5.3.1.1). Catalysed by triosephosphate isomerase (TIM): Ccan_20660.
Step 7: Glycerone phosphate + D-Glyceraldehyde 3-phosphate <=> D-Fructose 1,6-bisphosphate. D-Fructose 1,6-bisphosphate <=> Glycerone phosphate + D-Glyceraldehyde 3-phosphate (R01068, EC 4.1.2.13). Catalysed by fructose-bisphosphate aldolase, class II: Ccan_16610.
Step 8: D-Fructose 1,6-bisphosphate <=> D-Fructose 6-phosphate. D-Fructose 1,6-bisphosphate + H2O <=> D-Fructose 6-phosphate + Orthophosphate (R00762, EC 3.1.3.11). Catalysed by fructose-1,6-bisphosphatase I: Ccan_02830.

[Guanine ribonucleotide biosynthesis, IMP => GDP,GTP (module M00050, complete in this genome)]
Step 1: IMP <=> Xanthosine 5'-phosphate. IMP + NAD+ + H2O <=> Xanthosine 5'-phosphate + NADH + H+ (R01130, EC 1.1.1.205). Catalysed by IMP dehydrogenase: Ccan_15300.
Step 2: Xanthosine 5'-phosphate <=> GMP. ATP + Xanthosine 5'-phosphate + Ammonia <=> AMP + Diphosphate + GMP (R01230, EC 6.3.5.2). Catalysed by GMP synthase (glutamine-hydrolysing): Ccan_06780. Alternatively: ATP + Xanthosine 5'-phosphate + L-Glutamine + H2O <=> AMP + Diphosphate + GMP + L-Glutamate (R01231, EC 6.3.5.2). Catalysed by GMP synthase (glutamine-hydrolysing): Ccan_06780.
Step 3: GMP <=> GDP. ATP + GMP <=> ADP + GDP (R00332, EC 2.7.4.8). Catalysed by guanylate kinase: Ccan_04360.
Step 4: GDP <=> GTP. ATP + GDP <=> ADP + GTP (R00330, EC 2.7.4.6). Catalysed by nucleoside-diphosphate kinase: Ccan_04170.

[Pyrimidine ribonucleotide biosynthesis, UMP => UDP/UTP,CDP/CTP (module M00052, complete in this genome)]
Step 1: UMP <=> UDP. ATP + UMP <=> ADP + UDP (R00158, EC 2.7.4.22). Catalysed by uridylate kinase: Ccan_05500.
Step 2: UDP <=> UTP. ATP + UDP <=> ADP + UTP (R00156, EC 2.7.4.6). Catalysed by nucleoside-diphosphate kinase: Ccan_04170.
Step 3: UTP <=> CTP. ATP + UTP + Ammonia <=> ADP + Orthophosphate + CTP (R00571, EC 6.3.4.2). Catalysed by CTP synthase: Ccan_11480. Alternatively: ATP + UTP + L-Glutamine + H2O <=> ADP + Orthophosphate + CTP + L-Glutamate (R00573, EC 6.3.4.2). Catalysed by CTP synthase: Ccan_11480.
Step 4: CTP <=> CDP. ATP + CDP <=> ADP + CTP (R00570, EC 2.7.4.6). Catalysed by nucleoside-diphosphate kinase: Ccan_04170.

[Pentose phosphate pathway, non-oxidative phase, fructose-6P => ribose-5P (module M00007, complete in this genome)]
Step 1: D-Fructose 6-phosphate + D-Glyceraldehyde 3-phosphate <=> D-Erythrose 4-phosphate + D-Xylulose 5-phosphate (R01067, EC 2.2.1.1). Catalysed by transketolase: Ccan_13340, Ccan_13400.
Step 2: D-Erythrose 4-phosphate + D-Fructose 6-phosphate <=> Sedoheptulose 7-phosphate + D-Glyceraldehyde 3-phosphate. Sedoheptulose 7-phosphate + D-Glyceraldehyde 3-phosphate <=> D-Erythrose 4-phosphate + D-Fructose 6-phosphate (R08575, EC 2.2.1.2). Catalysed by transaldolase: Ccan_05730.
Step 3: Sedoheptulose 7-phosphate + D-Glyceraldehyde 3-phosphate <=> D-Ribose 5-phosphate + D-Xylulose 5-phosphate (R01641, EC 2.2.1.1). Catalysed by transketolase: Ccan_13340, Ccan_13400.
Step 4: D-Xylulose 5-phosphate <=> D-Ribulose 5-phosphate. D-Ribulose 5-phosphate <=> D-Xylulose 5-phosphate (R01529, EC 5.1.3.1). Catalysed by ribulose-phosphate 3-epimerase: Ccan_11250.
Step 5: D-Ribulose 5-phosphate <=> D-Ribose 5-phosphate. D-Ribose 5-phosphate <=> D-Ribulose 5-phosphate (R01056, EC 5.3.1.6). Catalysed by ribose 5-phosphate isomerase B: Ccan_00350.

[Coenzyme A biosynthesis, pantothenate => CoA (module M00120, complete in this genome)]
Step 1: Pantothenate <=> D-4'-Phosphopantothenate. ATP + Pantothenate <=> ADP + D-4'-Phosphopantothenate (R03018, EC 2.7.1.33). Catalysed by type III pantothenate kinase: Ccan_02530.
Step 2: D-4'-Phosphopantothenate <=> (R)-4'-Phosphopantothenoyl-L-cysteine. CTP + D-4'-Phosphopantothenate + L-Cysteine <=> CMP + Diphosphate + (R)-4'-Phosphopantothenoyl-L-cysteine (R04231, EC 6.3.2.5). Catalysed by phosphopantothenoylcysteine decarboxylase / phosphopantothenate---cysteine ligase: Ccan_09400.
Step 3: (R)-4'-Phosphopantothenoyl-L-cysteine <=> Pantetheine 4'-phosphate. (R)-4'-Phosphopantothenoyl-L-cysteine <=> Pantetheine 4'-phosphate + CO2 (R03269, EC 4.1.1.36). Catalysed by phosphopantothenoylcysteine decarboxylase / phosphopantothenate---cysteine ligase: Ccan_09400.
Step 4: Pantetheine 4'-phosphate <=> Dephospho-CoA. ATP + Pantetheine 4'-phosphate <=> Diphosphate + Dephospho-CoA (R03035, EC 2.7.7.3). Catalysed by pantetheine-phosphate adenylyltransferase: Ccan_13850.
Step 5: Dephospho-CoA <=> CoA. ATP + Dephospho-CoA <=> ADP + CoA (R00130, EC 2.7.1.24). Catalysed by dephospho-CoA kinase: Ccan_08560.

[Biotin biosynthesis, pimeloyl-ACP/CoA => biotin (module M00123, complete in this genome)]
Step 1: Pimeloyl-[acyl-carrier protein] <=> 8-Amino-7-oxononanoate. Pimeloyl-[acyl-carrier protein] + L-Alanine <=> 8-Amino-7-oxononanoate + Acyl-carrier protein + CO2 (R10124, EC 2.3.1.47). Catalysed by 8-amino-7-oxononanoate synthase: Ccan_15820.
Step 2: New starting compound: Pimeloyl-CoA <=> 8-Amino-7-oxononanoate. Pimeloyl-CoA + L-Alanine <=> 8-Amino-7-oxononanoate + CoA + CO2 (R03210, EC 2.3.1.47). Catalysed by 8-amino-7-oxononanoate synthase: Ccan_15820.
Step 3: 8-Amino-7-oxononanoate <=> 7,8-Diaminononanoate. S-Adenosyl-L-methionine + 8-Amino-7-oxononanoate <=> S-Adenosyl-4-methylthio-2-oxobutanoate + 7,8-Diaminononanoate (R03231, EC 2.6.1.62). Catalysed by adenosylmethionine---8-amino-7-oxononanoate aminotransferase: Ccan_09870.
Step 4: 7,8-Diaminononanoate <=> Dethiobiotin. ATP + 7,8-Diaminononanoate + CO2 <=> ADP + Orthophosphate + Dethiobiotin (R03182, EC 6.3.3.3). Catalysed by dethiobiotin synthetase: Ccan_15840.
Step 5: Dethiobiotin <=> Biotin. Dethiobiotin + Sulfur donor + 2 S-Adenosyl-L-methionine + 2 e- + 2 H+ <=> Biotin + 2 L-Methionine + 2 5'-Deoxyadenosine (R01078, EC 2.8.1.6). Catalysed by biotin synthase: Ccan_23680.

[Adenine ribonucleotide biosynthesis, IMP => ADP,ATP (module M00049, complete in this genome)]
Step 1: IMP <=> N6-(1,2-Dicarboxyethyl)-AMP. GTP + IMP + L-Aspartate <=> GDP + Orthophosphate + N6-(1,2-Dicarboxyethyl)-AMP (R01135, EC 6.3.4.4). Catalysed by adenylosuccinate synthase: Ccan_15870.
Step 2: N6-(1,2-Dicarboxyethyl)-AMP <=> AMP. N6-(1,2-Dicarboxyethyl)-AMP <=> Fumarate + AMP (R01083, EC 4.3.2.2). Catalysed by adenylosuccinate lyase: Ccan_11730.
Step 3: AMP <=> ADP. ATP + AMP <=> 2 ADP (R00127, EC 2.7.4.3). Catalysed by adenylate kinase: Ccan_21790.
Step 4: ADP <=> ATP. ATP + NDP <=> ADP + Nucleoside triphosphate (R00331, EC 2.7.4.6). Catalysed by nucleoside-diphosphate kinase: Ccan_04170.

[CMP-KDO biosynthesis, ribulose-5P => CMP-KDO (module M00063, complete in this genome)]
Step 1: D-Ribulose 5-phosphate <=> D-Arabinose 5-phosphate. D-Arabinose 5-phosphate <=> D-Ribulose 5-phosphate (R01530, EC 5.3.1.13). Catalysed by arabinose-5-phosphate isomerase: Ccan_12170.
Step 2: D-Arabinose 5-phosphate <=> 3-Deoxy-D-manno-octulosonate 8-phosphate. 3-Deoxy-D-manno-octulosonate 8-phosphate + Orthophosphate <=> Phosphoenolpyruvate + D-Arabinose 5-phosphate + H2O (R03254, EC 2.5.1.55). Catalysed by 2-dehydro-3-deoxyphosphooctonate aldolase (KDO 8-P synthase): Ccan_19830.
Step 3: 3-Deoxy-D-manno-octulosonate 8-phosphate <=> 3-Deoxy-D-manno-octulosonate. 3-Deoxy-D-manno-octulosonate 8-phosphate + H2O <=> 3-Deoxy-D-manno-octulosonate + Orthophosphate (R03350, EC 3.1.3.45). Catalysed by 3-deoxy-D-manno-octulosonate 8-phosphate phosphatase (KDO 8-P phosphatase): Ccan_10150.
Step 4: 3-Deoxy-D-manno-octulosonate <=> CMP-3-deoxy-D-manno-octulosonate. CTP + 3-Deoxy-D-manno-octulosonate <=> Diphosphate + CMP-3-deoxy-D-manno-octulosonate (R03351, EC 2.7.7.38). Catalysed by 3-deoxy-manno-octulosonate cytidylyltransferase (CMP-KDO synthetase): Ccan_03250.

[C1-unit interconversion, prokaryotes (module M00140, complete in this genome)]
Step 1: Tetrahydrofolate <=> 5,10-Methylenetetrahydrofolate. 5,10-Methylenetetrahydrofolate + Glycine + H2O <=> Tetrahydrofolate + L-Serine (R00945, EC 2.1.2.1). Catalysed by glycine hydroxymethyltransferase: Ccan_11040.
Step 2: 5,10-Methylenetetrahydrofolate <=> 5,10-Methenyltetrahydrofolate. 5,10-Methylenetetrahydrofolate + NADP+ <=> 5,10-Methenyltetrahydrofolate + NADPH (R01220, EC 1.5.1.5). Catalysed by methylenetetrahydrofolate dehydrogenase (NADP+) / methenyltetrahydrofolate cyclohydrolase: Ccan_14800.
Step 3: 5,10-Methenyltetrahydrofolate <=> 10-Formyltetrahydrofolate. 5,10-Methenyltetrahydrofolate + H2O <=> 10-Formyltetrahydrofolate + H+ (R01655, EC 3.5.4.9). Catalysed by methylenetetrahydrofolate dehydrogenase (NADP+) / methenyltetrahydrofolate cyclohydrolase: Ccan_14800.
Step 4: 10-Formyltetrahydrofolate <=> Tetrahydrofolate. Tetrahydrofolate + Formate + ATP <=> ADP + Orthophosphate + 10-Formyltetrahydrofolate (R00943, EC 6.3.4.3). Catalysed by formate--tetrahydrofolate ligase: Ccan_10730.

[Glycine cleavage system (module M00621, complete in this genome)]
Step 1: Glycine + Lipoylprotein <=> [Protein]-S8-aminomethyldihydrolipoyllysine + CO2 (R03425, EC 1.4.4.2). Catalysed by glycine cleavage system P protein (glycine dehydrogenase): Ccan_15960.
Step 2: [Protein]-S8-aminomethyldihydrolipoyllysine + Tetrahydrofolate <=> Dihydrolipoylprotein + 5,10-Methylenetetrahydrofolate + Ammonia (R04125, EC 2.1.2.10). Catalysed by glycine cleavage system T protein (aminomethyltransferase): Ccan_00710.
Step 3: Dihydrolipoylprotein <=> Lipoylprotein. Dihydrolipoylprotein + NAD+ <=> Lipoylprotein + NADH + H+ (R03815, EC 1.8.1.4). Catalysed by dihydrolipoyl dehydrogenase: Ccan_05180, Ccan_08480.
Step 4: From the substrate of step 2: Glycine + Tetrahydrofolate <=> Ammonia + 5,10-Methylenetetrahydrofolate. Glycine + Tetrahydrofolate + NAD+ <=> 5,10-Methylenetetrahydrofolate + Ammonia + CO2 + NADH + H+ (R01221, EC 1.4.1.27). Catalysed by glycine cleavage system P protein (glycine dehydrogenase): Ccan_15960; dihydrolipoyl dehydrogenase: Ccan_05180, Ccan_08480; glycine cleavage system T protein (aminomethyltransferase): Ccan_00710; glycine cleavage system H protein: Ccan_02030.

[Fatty acid biosynthesis, initiation (module M00082, complete in this genome)]
Step 1: Acetyl-CoA <=> Malonyl-CoA. ATP + Acetyl-CoA + HCO3- <=> ADP + Orthophosphate + Malonyl-CoA (R00742, EC 6.4.1.2). Catalysed by acetyl-CoA carboxylase, biotin carboxylase subunit: Ccan_02180; acetyl-CoA carboxylase carboxyl transferase subunit alpha: Ccan_08300; acetyl-CoA carboxylase carboxyl transferase subunit beta: Ccan_16620; acetyl-CoA carboxylase biotin carboxyl carrier protein: Ccan_02170.
Step 2: Malonyl-CoA <=> Malonyl-[acyl-carrier protein]. Malonyl-CoA + Acyl-carrier protein <=> CoA + Malonyl-[acyl-carrier protein] (R01626, EC 2.3.1.39). Catalysed by [acyl-carrier-protein] S-malonyltransferase: Ccan_14010.
